Pathway: Biotin metabolism - Methanosarcina barkeri 3
KEGG pathway mbak00780
Organism: Methanosarcina barkeri 3 (Prokaryotes > Archaea > Methanobacteriota > Methanosarcina)
Derived from the reference map by orthology, which does not show that the pathway is active here.
Class: Metabolism > Metabolism of cofactors and vitamins

Reactions:
3-Ketoglutaryl-[acp] methyl ester => 3-Hydroxyglutaryl-[acp] methyl ester. 3-Ketoglutaryl-[acp] methyl ester + NADPH + H+ <=> 3-Hydroxyglutaryl-[acp] methyl ester + NADP+ (R10116, EC 1.1.1.100). Catalysed by 3-oxoacyl-[acyl-carrier protein] reductase: MSBR3_0299.
3-Ketopimeloyl-[acp] methyl ester => 3-Hydroxypimeloyl-[acp] methyl ester. 3-Ketopimeloyl-[acp] methyl ester + NADPH + H+ <=> 3-Hydroxypimeloyl-[acp] methyl ester + NADP+ (R10120, EC 1.1.1.100). Catalysed by 3-oxoacyl-[acyl-carrier protein] reductase: MSBR3_0299.
Biotin => Biotinyl-5'-AMP. ATP + Biotin <=> Diphosphate + Biotinyl-5'-AMP (R01074, EC 6.3.4.15). Catalysed by BirA family transcriptional regulator, biotin operon repressor / biotin---[acetyl-CoA-carboxylase] ligase: MSBR3_1877.
Biotinyl-5'-AMP => Holo-[carboxylase]. Biotinyl-5'-AMP + Apo-[carboxylase] <=> AMP + Holo-[carboxylase] (R05145, EC 6.3.4.15). Catalysed by BirA family transcriptional regulator, biotin operon repressor / biotin---[acetyl-CoA-carboxylase] ligase: MSBR3_1877.
